Path2Models BMID000000141303: Selenocompound metabolism
Organism: Mycobacterium intracellulare MOTT-02
8 reactions and 10 genes.
The model assigns no subsystems; reactions are grouped by the KEGG pathway of their KEGG reaction, so a group may be only a fragment of its pathway. Arrows are two-way because the pipeline did not curate directions.

1. Hydrogen selenide:NADP+ oxidoreductase, EC 1.8.1.2, 1.8.1.9
   2 H(+) + 3 H2O + 3 NADP(+) + hydrogen selenide <-> 5 H(+) + selenous acid + 3 NADPH  (intracellular)
   Genes: OCO_42930 or OCO_51410

2. L-selenocysteine selenide-lyase (L-alanine-forming), EC 4.4.1.16
   H(+) + L-alanine zwitterion + an oxidized electron acceptor + hydrogen selenide <-> AH2 + L-selenocysteine zwitterion  (intracellular)
   Genes: OCO_31700

3. ATP:selenate adenylyltransferase, EC 2.7.7.4
   2 H(+) + selenic acid + ATP <-> 2 H(+) + diphosphate(3-) + adenosine 5'-phosphoselenate  (intracellular)
   Genes: OCO_12330 or OCO_15350 or OCO_15360

4. Selenomethionine:tRNAMet ligase (AMP-forming), EC 6.1.1.10
   diphosphate(3-) + AMP + Sem-tRNA(Met) <-> L-selenomethionine + ATP + tRNA(Met)  (intracellular)
   Genes: OCO_10290

5. 5-methyltetrahydropteroyltri-L-glutamate:L-selenohomocysteine Se-methyltransferase, EC 2.1.1.13, 2.1.1.14
   5 H(+) + L-selenomethionine + tetrahydropteroyltri-L-glutamate(4-) <-> 5 H(+) + selenohomocysteine + 5-methyltetrahydropteroyltri-L-glutamate(4-)  (intracellular)
   Genes: OCO_11660 or OCO_23810

6. Selenocystathionine L-homocysteine-lyase (deaminating), EC 4.4.1.8
   2 H(+) + NH4(+) + pyruvate + selenohomocysteine <-> 2 H(+) + L-selenocystathionine + H2O  (intracellular)
   Genes: OCO_20950

7. Se-methyl-L-selenocysteine methaneselenol-lyase (deaminating; pyruvate-forming), EC 4.4.1.16
   H2O + Se-methyl-L-selenocysteine zwitterion <-> NH4(+) + pyruvate + methylselenol  (intracellular)
   Genes: OCO_31700

8. methaneselenol:NADP+ oxidoreductase, EC 1.8.1.9
   2 H2O + 2 NADP(+) + methylselenol <-> 2 H(+) + Methylselenic acid + 2 NADPH  (intracellular)
   Genes: OCO_42930 or OCO_51410